AGORA2 Bacillus cereus MSX D12: Transport, extracellular (part 1 of 2)
Organism: Bacillus cereus MSX D12
203 reactions and 244 genes.

- 2-Hydroxyphenylacetate [extracellular space] + proton [extracellular space] ⇌ 2-Hydroxyphenylacetate [cytosol] + proton [cytosol]. 2-Hydroxyphenylacetate transport in via proton symport reversible, no gene assigned.
- 2-Oxobutanoate [extracellular space] + proton [extracellular space] ⇌ 2-Oxobutanoate [cytosol] + proton [cytosol]. 2-Oxobutanoate transport via proton symport, reversible, no gene assigned.
- 3-Hydroxyphenylacetate [extracellular space] + proton [extracellular space] ⇌ 3-Hydroxyphenylacetate [cytosol] + proton [cytosol]. 3-Hydroxyphenylacetate transport in via proton symport reversible, no gene assigned.
- (3,4-dihydroxyphenyl)acetate [extracellular space] + proton [extracellular space] ⇌ (3,4-dihydroxyphenyl)acetate [cytosol] + proton [cytosol]. (3,4-dihydroxyphenyl)acetate transport in via proton symport reversible, no gene assigned.
- 5-Aminosalicylic Acid (Mesalamine) [extracellular space] ⇌ 5-Aminosalicylic Acid (Mesalamine) [cytosol]. 5-aminosalicylic acid permease, no gene assigned.
- 5-Fluorouracil [extracellular space] ⇌ 5-Fluorouracil [cytosol]. 5-Fluorouracil transport via Faciliated Diffusion, encoded by 1053222.3.1070.peg.
- 4-Aminobutanoate [extracellular space] + proton [extracellular space] ⇌ 4-Aminobutanoate [cytosol] + proton [cytosol]. Transport of 4-Aminobutyrate  via Proton Symport, Reversible, encoded by II9_RS09850.
- N-Acetyl-5-Aminosalicylic Acid [cytosol] ⇌ N-Acetyl-5-Aminosalicylic Acid [extracellular space]. N-Acetyl-5-Aminosalicylic Acid permease, no gene assigned.
- Acetaldehyde [extracellular space] ⇌ Acetaldehyde [cytosol]. Acetaldehyde Reversible Transport, no gene assigned.
- N-acetyl-D-glucosamine [extracellular space] + Phosphoenolpyruvate [cytosol] → N-acetyl-D-glucosamine 6-phosphate(2-) [cytosol] + Pyruvate [cytosol]. N-Acetyl-D-glucosamine transport via PEP:Pyr PTS (EC 2.7.1.69), encoded by (II9_RS07770 or II9_RS25275) and II9_RS07780 and (II9_RS25275 or II9_RS07770) and unknown gene.
- proton [extracellular space] + Pyruvate [extracellular space] ⇌ proton [cytosol] + Pyruvate [cytosol]. Transport of Pyruvate Reversible via Proton Symport, no gene assigned.
- N-Acetylisoniazid [cytosol] ⇌ N-Acetylisoniazid [extracellular space]. N-Acetylisoniazid permease, no gene assigned.
- (R)-Acetoin [extracellular space] ⇌ (R)-Acetoin [cytosol]. R acetoin diffusion, no gene assigned.
- Acetate [extracellular space] ⇌ Acetate [cytosol]. acetate transporter, no gene assigned.
- Adenosine [extracellular space] + proton [extracellular space] ⇌ Adenosine [cytosol] + proton [cytosol]. Adenosine Transport Cnt3, encoded by II9_RS01790 or II9_RS24425.
- Adenosylcobalamin [extracellular space] + ATP [cytosol] + Water [cytosol] → Adenosylcobalamin [cytosol] + ADP [cytosol] + proton [cytosol] + hydrogenphosphate [cytosol]. Adenosylcobalamin transport via ABC system, encoded by 1053222.3.1193_54.peg.
- L-alanyl-L-aspartate [extracellular space] + ATP [cytosol] + Water [cytosol] → ADP [cytosol] + L-alanyl-L-aspartate [cytosol] + proton [cytosol] + hydrogenphosphate [cytosol]. L-alanyl-L-aspartate transport via ABC system, encoded by (II9_RS26655 or II9_RS22740 or II9_RS26460 or II9_RS21440 or II9_RS05480) or (II9_RS15990 or II9_RS05495 or II9_RS23295 or II9_RS22750 or II9_RS21450 or II9_RS26665 or II9_RS16565) or (II9_RS21445 or II9_RS26660 or II9_RS26465 or II9_RS22745 or II9_RS24135 or II9_RS05485) or (II9_RS23060 or II9_RS26620 or II9_RS28800 or II9_RS22760 or II9_RS10540 or II9_RS13985 or II9_RS17530 or II9_RS26625 or II9_RS05500 or II9_RS13790 or II9_RS21460 or II9_RS22090 or II9_RS18295 or II9_RS10535 or II9_RS10530 or II9_RS26650 or II9_RS18455 or II9_RS21430 or II9_RS24155).
- L-alanyl-L-glutamine [extracellular space] + ATP [cytosol] + Water [cytosol] → ADP [cytosol] + L-alanyl-L-glutamine [cytosol] + proton [cytosol] + hydrogenphosphate [cytosol]. L-alanyl-L-glutamine transport via ABC system, encoded by (II9_RS05480 or II9_RS21440 or II9_RS22740 or II9_RS26655 or II9_RS26460) or (II9_RS16565 or II9_RS26665 or II9_RS21450 or II9_RS22750 or II9_RS23295 or II9_RS05495 or II9_RS15990) or (II9_RS22745 or II9_RS26660 or II9_RS26465 or II9_RS21445 or II9_RS24135 or II9_RS05485) or (II9_RS10535 or II9_RS24155 or II9_RS26650 or II9_RS18455 or II9_RS10530 or II9_RS21430 or II9_RS18295 or II9_RS22090 or II9_RS05500 or II9_RS13790 or II9_RS21460 or II9_RS17530 or II9_RS26625 or II9_RS10540 or II9_RS28800 or II9_RS22760 or II9_RS13985 or II9_RS26620 or II9_RS23060).
- L-alanyl-L-glutamate [extracellular space] + ATP [cytosol] + Water [cytosol] → ADP [cytosol] + L-alanyl-L-glutamate [cytosol] + proton [cytosol] + hydrogenphosphate [cytosol]. L-alanyl-L-glutamate transport via ABC system, encoded by (II9_RS21440 or II9_RS05480 or II9_RS26655 or II9_RS22740 or II9_RS26460) or (II9_RS15990 or II9_RS23295 or II9_RS05495 or II9_RS22750 or II9_RS16565 or II9_RS21450 or II9_RS26665) or (II9_RS24135 or II9_RS05485 or II9_RS26465 or II9_RS26660 or II9_RS22745 or II9_RS21445) or (II9_RS13985 or II9_RS22760 or II9_RS28800 or II9_RS10540 or II9_RS26625 or II9_RS17530 or II9_RS23060 or II9_RS26620 or II9_RS26650 or II9_RS21430 or II9_RS18455 or II9_RS10530 or II9_RS24155 or II9_RS10535 or II9_RS21460 or II9_RS13790 or II9_RS05500 or II9_RS22090 or II9_RS18295).
- L-alanylglycine [extracellular space] + ATP [cytosol] + Water [cytosol] → ADP [cytosol] + L-alanylglycine [cytosol] + proton [cytosol] + hydrogenphosphate [cytosol]. L-alanylglycine transport via ABC system, encoded by (II9_RS21440 or II9_RS05480 or II9_RS26460 or II9_RS26655 or II9_RS22740) or (II9_RS05495 or II9_RS23295 or II9_RS15990 or II9_RS21450 or II9_RS26665 or II9_RS16565 or II9_RS22750) or (II9_RS26660 or II9_RS26465 or II9_RS22745 or II9_RS21445 or II9_RS24135 or II9_RS05485) or (II9_RS26650 or II9_RS18455 or II9_RS10530 or II9_RS21430 or II9_RS24155 or II9_RS10535 or II9_RS13790 or II9_RS21460 or II9_RS05500 or II9_RS22090 or II9_RS18295 or II9_RS13985 or II9_RS22760 or II9_RS28800 or II9_RS10540 or II9_RS26625 or II9_RS17530 or II9_RS23060 or II9_RS26620).
- L-alanyl-L-histidine [extracellular space] + ATP [cytosol] + Water [cytosol] → ADP [cytosol] + L-alanyl-L-histidine [cytosol] + proton [cytosol] + hydrogenphosphate [cytosol]. L-alanyl-L-histidine transport via ABC system, encoded by (II9_RS26655 or II9_RS22740 or II9_RS26460 or II9_RS05480 or II9_RS21440) or (II9_RS15990 or II9_RS23295 or II9_RS05495 or II9_RS22750 or II9_RS16565 or II9_RS21450 or II9_RS26665) or (II9_RS26660 or II9_RS26465 or II9_RS22745 or II9_RS21445 or II9_RS05485 or II9_RS24135) or (II9_RS21460 or II9_RS13790 or II9_RS05500 or II9_RS18295 or II9_RS22090 or II9_RS24155 or II9_RS18455 or II9_RS26650 or II9_RS10530 or II9_RS21430 or II9_RS10535 or II9_RS26620 or II9_RS23060 or II9_RS13985 or II9_RS10540 or II9_RS22760 or II9_RS28800 or II9_RS26625 or II9_RS17530).
- L-alanyl-L-leucine [extracellular space] + ATP [cytosol] + Water [cytosol] → ADP [cytosol] + L-alanyl-L-leucine [cytosol] + proton [cytosol] + hydrogenphosphate [cytosol]. L-alanyl-L-leucine transport via ABC system, encoded by (II9_RS26460 or II9_RS26655 or II9_RS22740 or II9_RS21440 or II9_RS05480) or (II9_RS15990 or II9_RS05495 or II9_RS23295 or II9_RS22750 or II9_RS21450 or II9_RS26665 or II9_RS16565) or (II9_RS05485 or II9_RS24135 or II9_RS26660 or II9_RS22745 or II9_RS26465 or II9_RS21445) or (II9_RS23060 or II9_RS26620 or II9_RS22760 or II9_RS28800 or II9_RS10540 or II9_RS13985 or II9_RS17530 or II9_RS26625 or II9_RS05500 or II9_RS13790 or II9_RS21460 or II9_RS22090 or II9_RS18295 or II9_RS10535 or II9_RS10530 or II9_RS26650 or II9_RS21430 or II9_RS18455 or II9_RS24155).
- L-alanine [extracellular space] ⇌ L-alanine [cytosol]. Transport of Alanine via Pat4, encoded by 1053222.3.4743.peg.
- L-alanyl-L-threonine [extracellular space] + ATP [cytosol] + Water [cytosol] → ADP [cytosol] + L-alanyl-L-threonine [cytosol] + proton [cytosol] + hydrogenphosphate [cytosol]. L-alanyl-L-threonine transport via ABC system, encoded by (II9_RS26460 or II9_RS26655 or II9_RS22740 or II9_RS21440 or II9_RS05480) or (II9_RS05495 or II9_RS23295 or II9_RS15990 or II9_RS21450 or II9_RS26665 or II9_RS16565 or II9_RS22750) or (II9_RS21445 or II9_RS26660 or II9_RS26465 or II9_RS22745 or II9_RS05485 or II9_RS24135) or (II9_RS18455 or II9_RS26650 or II9_RS10530 or II9_RS21430 or II9_RS24155 or II9_RS10535 or II9_RS22090 or II9_RS18295 or II9_RS21460 or II9_RS13790 or II9_RS05500 or II9_RS26625 or II9_RS17530 or II9_RS13985 or II9_RS22760 or II9_RS28800 or II9_RS10540 or II9_RS23060 or II9_RS26620).
- L-alanine [extracellular space] + Sodium [extracellular space] → L-alanine [cytosol] + Sodium [cytosol]. Alanine-Sodium Symporter, encoded by II9_RS24245 or II9_RS14090 or II9_RS02510 or II9_RS02515 or II9_RS02565.
- Arbutin [extracellular space] + Phosphoenolpyruvate [cytosol] → Arbutin 6-phosphate [cytosol] + Pyruvate [cytosol]. arbutin transport via PEP:Pyr PTS, encoded by unknown genes and II9_RS07780 and unknown genes.
- L-arabinose [extracellular space] + ATP [cytosol] + Water [cytosol] → ADP [cytosol] + L-arabinose [cytosol] + proton [cytosol] + hydrogenphosphate [cytosol]. L-arabinose transport via ABC system (EC 3.6.3.17), encoded by II9_RS18550.
- L-arginine [extracellular space] + ATP [cytosol] + Water [cytosol] → ADP [cytosol] + L-arginine [cytosol] + proton [cytosol] + hydrogenphosphate [cytosol]. L-arginine transport via ABC system (EC 3.6.3.21), encoded by 1053222.3.1401_28.peg or 1053222.3.1402.peg.
- L-arginine [extracellular space] + Ornithine [cytosol] ⇌ L-arginine [cytosol] + Ornithine [extracellular space]. Y+Lat2 Utilized Transport, encoded by 1053222.3.5069.peg.
- L-arginine [extracellular space] + proton [extracellular space] → L-arginine [cytosol] + proton [cytosol]. L arginine transport in via proton symport, encoded by II9_RS24220 or II9_RS23910 or II9_RS13260 or II9_RS25315.
- Arsenobetaine [extracellular space] + ATP [cytosol] + Water [cytosol] → ADP [cytosol] + Arsenobetaine [cytosol] + proton [cytosol] + hydrogenphosphate [cytosol]. arsenobetaine transport in via ABC system, encoded by (II9_RS16510 or II9_RS14310) and (II9_RS14315 or II9_RS16505) and (II9_RS16505 or II9_RS14305).
- Arsenobetaine [extracellular space] + proton [extracellular space] ⇌ Arsenobetaine [cytosol] + proton [cytosol]. arsenobetaine transport in via proton symport, encoded by II9_RS01770 or II9_RS24655.
- L-asparagine [extracellular space] + proton [extracellular space] ⇌ L-asparagine [cytosol] + proton [cytosol]. L-asparagine reversible transport via proton symport, no gene assigned.
- arsenite [extracellular space] ⇌ arsenite [cytosol]. arsenite transport via diffusion, encoded by II9_RS11130 or II9_RS01835 or II9_RS03265.
- arsenate [extracellular space] ⇌ arsenate [cytosol]. Arsenate transport via permease, encoded by II9_RS01835 or II9_RS11130 or II9_RS03265.
- L-aspartate [extracellular space] + 2 proton [extracellular space] → L-aspartate [cytosol] + 2 proton [cytosol]. Aspartate transport via proton symport (2 H) irreversible, encoded by II9_RS10525.
- L-aspartate [extracellular space] + proton [extracellular space] ⇌ L-aspartate [cytosol] + proton [cytosol]. L-aspartate reversible transport via proton symport, encoded by II9_RS18670 or II9_RS20225.
- (R)-3-hydroxybutyrate [extracellular space] ⇌ (R)-3-hydroxybutyrate [cytosol]. Transport of (R)-3-hydroxybutanoate [extraorganism-cytosol](passive), encoded by II9_RS16785.
- R R 2 3 Butanediol [cytosol] ⇌ R R 2 3 Butanediol [extracellular space]. R R butanediol transport inout via diffusion reversible, no gene assigned.
- ATP [cytosol] + Biotin [extracellular space] + Water [cytosol] → ADP [cytosol] + Biotin [cytosol] + proton [cytosol] + hydrogenphosphate [cytosol]. Biotin transport via ABC system, encoded by 1053222.3.2017_16.peg or 1053222.3.641_16.peg.
- ATP [cytosol] + butanesulfonate [extracellular space] + Water [cytosol] → ADP [cytosol] + butanesulfonate [cytosol] + proton [cytosol] + hydrogenphosphate [cytosol]. butanesulfonate transport via ABC system, encoded by II9_RS13610 and II9_RS13605 and II9_RS13600.
- Benzamide [extracellular space] + proton [extracellular space] ⇌ Benzamide [cytosol] + proton [cytosol]. Benzamide transport via proton symport, no gene assigned.
- benzoate [cytosol] → benzoate [extracellular space]. beta-glucuronidase reaction product export Benzoate, no gene assigned.
- calcium(2+) [extracellular space] + proton [cytosol] → calcium(2+) [cytosol] + proton [extracellular space]. Calcium transport via proton antiport, irreversible, encoded by WP_000482147.1 or II9_RS25375.
- ATP [cytosol] + Cadmium [cytosol] + Water [cytosol] → ADP [cytosol] + Cadmium [extracellular space] + proton [cytosol] + hydrogenphosphate [cytosol]. cadmium transport out via ABC system (EC 3.6.3.3, 3.6.3.46), encoded by II9_RS25420 or II9_RS09815.
- Cadmium [cytosol] + proton [extracellular space] + potassium [extracellular space] ⇌ Cadmium [extracellular space] + proton [cytosol] + potassium [cytosol]. cadmium transport out via antiport, reversible, encoded by II9_RS18825 or II9_RS09795.
- potassium [extracellular space] ⇌ potassium [cytosol]. potassium transport via uniport reversible (facilitated diffusion), no gene assigned.
- proton [extracellular space] + potassium [cytosol] → proton [cytosol] + potassium [extracellular space]. potassium proton antiporter irreversible, encoded by II9_RS20850 or II9_RS08160.
- ATP [cytosol] + Water [cytosol] + potassium [extracellular space] → ADP [cytosol] + proton [extracellular space] + potassium [cytosol] + hydrogenphosphate [cytosol]. H+/K+ Gastric/Non-Gastric P-ATPase And ABC ATPase (EC 3.6.3.10, 3.6.3.12), encoded by II9_RS23605 or II9_RS23610 or II9_RS23600.
- proton [extracellular space] + potassium [extracellular space] + Zinc [cytosol] ⇌ proton [cytosol] + potassium [cytosol] + Zinc [extracellular space]. Zinc transport out via antiport, encoded by II9_RS09795 or II9_RS18825.
- ATP [cytosol] + Water [cytosol] + Zinc [extracellular space] → ADP [cytosol] + proton [cytosol] + hydrogenphosphate [cytosol] + Zinc [cytosol]. zinc transport via ABC system (EC 3.6.3.5), encoded by II9_RS06560 and II9_RS06565 and II9_RS17560.
- cellobiose [extracellular space] + Phosphoenolpyruvate [cytosol] → 6-Phospho-beta-D-glucosyl-(1,4)-D-glucose [cytosol] + Pyruvate [cytosol]. cellobiose transport via PEPPyr PTS, encoded by ((II9_RS01915 or II9_RS01890 or II9_RS23390) and (II9_RS23400 or II9_RS01920 or II9_RS01895)) or (II9_RS01885 or II9_RS23395 or II9_RS01910).
- ATP [cytosol] + L-cysteinylglycine [extracellular space] + Water [cytosol] → ADP [cytosol] + L-cysteinylglycine [cytosol] + proton [cytosol] + hydrogenphosphate [cytosol]. L-cysteinylglycine transport via ABC system, encoded by (II9_RS05480 or II9_RS21440 or II9_RS26655 or II9_RS22740 or II9_RS26460) or (II9_RS22750 or II9_RS26665 or II9_RS21450 or II9_RS16565 or II9_RS15990 or II9_RS05495 or II9_RS23295) or (II9_RS21445 or II9_RS26465 or II9_RS26660 or II9_RS22745 or II9_RS24135 or II9_RS05485) or (II9_RS24155 or II9_RS10530 or II9_RS26650 or II9_RS21430 or II9_RS18455 or II9_RS10535 or II9_RS13790 or II9_RS21460 or II9_RS05500 or II9_RS18295 or II9_RS22090 or II9_RS13985 or II9_RS10540 or II9_RS22760 or II9_RS28800 or II9_RS26625 or II9_RS17530 or II9_RS26620 or II9_RS23060).
- Choline [extracellular space] + proton [extracellular space] ⇌ Choline [cytosol] + proton [cytosol]. choline transport via proton symport, reversible, encoded by II9_RS00735.
- Citrate [extracellular space] + proton [extracellular space] → Citrate [cytosol] + proton [cytosol]. citrate transport in via proton symport, no gene assigned.
- Carbon dioxide [extracellular space] ⇌ Carbon dioxide [cytosol]. CO2 Transporter via Diffusion, no gene assigned.
- Co2+ [cytosol] ⇌ Co2+ [extracellular space]. cobalt transport in/out via permease (no H+), encoded by II9_RS12715 or WP_001998197.1 or II9_RS17485 or II9_RS07575.
- ATP [cytosol] + crotonobetaine [extracellular space] + Water [cytosol] → ADP [cytosol] + crotonobetaine [cytosol] + proton [cytosol] + hydrogenphosphate [cytosol]. Crotono-betaine ABC transport, encoded by (II9_RS16505 or II9_RS14315) and (II9_RS14310 or II9_RS16510) and (II9_RS16505 or II9_RS14305).
- L-cysteine [extracellular space] + proton [extracellular space] ⇌ L-cysteine [cytosol] + proton [cytosol]. L-cysteine reversible transport via proton symport, no gene assigned.
- Cytidine [extracellular space] + proton [extracellular space] ⇌ Cytidine [cytosol] + proton [cytosol]. Cytidine Transport in via Proton Symport, Reversible, encoded by II9_RS01790 or II9_RS24425.
- 2-deoxyadenosine [extracellular space] + proton [extracellular space] ⇌ 2-deoxyadenosine [cytosol] + proton [cytosol]. deoxyadenosine transport in via proton symport reversible, encoded by (II9_RS01790 or II9_RS24425) and unknown gene.
- D-alanine [extracellular space] + proton [extracellular space] ⇌ D-alanine [cytosol] + proton [cytosol]. D-Alanine Transport via Proton Symport, encoded by II9_RS23965 or (II9_RS23965 and unknown gene).
- Deoxycytidine [extracellular space] + proton [extracellular space] ⇌ Deoxycytidine [cytosol] + proton [cytosol]. deoxycytidine transport in via proton symport reversible, encoded by II9_RS01790 or II9_RS24425.
- ATP [cytosol] + Dextrin [extracellular space] + Water [cytosol] → ADP [cytosol] + Dextrin [cytosol] + proton [cytosol] + hydrogenphosphate [cytosol]. Dextrin uptake via ABC transporter, no gene assigned.
- ATP [cytosol] + Gemcitabine [extracellular space] + Water [cytosol] → ADP [cytosol] + Gemcitabine [cytosol] + proton [cytosol] + hydrogenphosphate [cytosol]. Gemcitabine (2,2-difluorodeoxycytidine) Purine nucleoside ABC transporter, no gene assigned.
- 2,2-Difluorodeoxyuridine [cytosol] → 2,2-Difluorodeoxyuridine [extracellular space]. 2,2-Difluorodeoxyuridine export, no gene assigned.
- Deoxyguanosine [extracellular space] + proton [extracellular space] → Deoxyguanosine [cytosol] + proton [cytosol]. deoxyguanosine transport in via proton symport, encoded by II9_RS24425 or II9_RS01790.
- Deoxyinosine [extracellular space] + proton [extracellular space] → Deoxyinosine [cytosol] + proton [cytosol]. deoxyinosine transport in via proton symport, encoded by II9_RS24425 or II9_RS01790.
- ATP [cytosol] + 2-deoxy-D-ribose [extracellular space] + Water [cytosol] → ADP [cytosol] + 2-deoxy-D-ribose [cytosol] + proton [cytosol] + hydrogenphosphate [cytosol]. Deoxyribose transport via ABC system, encoded by II9_RS24105 and II9_RS24090 and (II9_RS24100 or II9_RS12535) and (II9_RS24095 or II9_RS12540).
- proton [extracellular space] + D-serine [extracellular space] ⇌ proton [cytosol] + D-serine [cytosol]. d_Serine transport via proton symport, encoded by II9_RS23965.
- Deoxyuridine [extracellular space] + proton [extracellular space] → Deoxyuridine [cytosol] + proton [cytosol]. deoxyuridine transport in via proton symport, encoded by II9_RS01790 or II9_RS24425.
- proton [extracellular space] + D-lactate [extracellular space] ⇌ proton [cytosol] + D-lactate [cytosol]. D-Lactate Transport via Proton Symport, no gene assigned.
- ATP [cytosol] + ethanesulfonate [extracellular space] + Water [cytosol] → ADP [cytosol] + ethanesulfonate [cytosol] + proton [cytosol] + hydrogenphosphate [cytosol]. ethanesulfonate transport via ABC system, encoded by II9_RS13610 and II9_RS13600 and II9_RS13605.
- Ethanol [extracellular space] + proton [extracellular space] ⇌ Ethanol [cytosol] + proton [cytosol]. ethanol reversible transport via proton symport, no gene assigned.
- 5-Fluorocytosine [extracellular space] ⇌ 5-Fluorocytosine [cytosol]. 5-fluorocytosine transport via Faciliated Diffusion, encoded by 1053222.3.1070.peg.
- ATP [cytosol] + Fe2+ [extracellular space] + Water [cytosol] → ADP [cytosol] + Fe2+ [cytosol] + proton [cytosol] + hydrogenphosphate [cytosol]. iron (II) transport via ABC system, encoded by II9_RS23865 or II9_RS23860 or II9_RS03810.
- ATP [cytosol] + Fe3+ [extracellular space] + Water [cytosol] → ADP [cytosol] + Fe3+ [cytosol] + proton [cytosol] + hydrogenphosphate [cytosol]. iron (III) transport via ABC system (EC 3.6.3.30), no gene assigned.
- ATP [cytosol] + Ferrichrome [extracellular space] + Water [cytosol] → ADP [cytosol] + Ferrichrome [cytosol] + proton [cytosol] + hydrogenphosphate [cytosol]. Ferrichrome transport via ABC module, encoded by unknown gene and (II9_RS01040 or II9_RS25780 or II9_RS11115) and unknown genes.
- ATP [cytosol] + 2 Citrate [extracellular space] + Fe3+ [extracellular space] + Water [cytosol] → ADP [cytosol] + 2 Citrate [cytosol] + Fe3+ [cytosol] + proton [cytosol] + hydrogenphosphate [cytosol]. iron (III) dicitrate transport via ABC system, encoded by II9_RS11120 or II9_RS16625.
- ATP [cytosol] + Folate [cytosol] + Water [cytosol] → ADP [cytosol] + Folate [extracellular space] + proton [cytosol] + hydrogenphosphate [cytosol]. Folate Transport by ABCa11, encoded by 1053222.3.5293_26.peg or 1053222.3.5294_27.peg or 1053222.3.5295_27.peg.
- Formate [extracellular space] + proton [extracellular space] ⇌ Formate [cytosol] + proton [cytosol]. formate transport in via proton symport, encoded by II9_RS09830 or II9_RS10625.
- D-Fructose [extracellular space] + Phosphoenolpyruvate [cytosol] → D-Fructose 1-phosphate [cytosol] + Pyruvate [cytosol]. D-fructose transport via PEP:Pyr PTS, encoded by II9_RS09885 and II9_RS07780 and II9_RS09885 and II9_RS09885 and unknown gene.
- D-Fructose [extracellular space] ⇌ D-Fructose [cytosol]. Transport of D-Fructose via Uniport, no gene assigned.
- Fumarate [extracellular space] + 2 proton [extracellular space] → Fumarate [cytosol] + 2 proton [cytosol]. Fumarate transport via proton symport (2 H), encoded by II9_RS10525.
- galactitol [extracellular space] + Phosphoenolpyruvate [cytosol] → Galactitol 1-phosphate [cytosol] + Pyruvate [cytosol]. Galactitol transport via PEP:Pyr PTS, encoded by unknown genes and II9_RS07780.
- D-Glucosamine [extracellular space] + Phosphoenolpyruvate [cytosol] → D-Glucosamine 6-phosphate [cytosol] + Pyruvate [cytosol]. D-glucosamine transport via PEP:Pyr PTS, encoded by unknown gene and II9_RS07780.
- ATP [cytosol] + gamma-butyrobetaine [extracellular space] + Water [cytosol] → ADP [cytosol] + gamma-butyrobetaine [cytosol] + proton [cytosol] + hydrogenphosphate [cytosol]. gbbtn[c] ABC transport, encoded by (II9_RS16505 or II9_RS14315) and (II9_RS16510 or II9_RS14310) and (II9_RS14305 or II9_RS16505).
- glycolaldehyde [extracellular space] ⇌ glycolaldehyde [cytosol]. Glycoaldehydye reversible transport, no gene assigned.
- D-gluconate [extracellular space] + proton [extracellular space] ⇌ D-gluconate [cytosol] + proton [cytosol]. D-gluconate transport via proton symport, reversible, encoded by II9_RS26765.
- ATP [cytosol] + D-glucose [extracellular space] + Water [cytosol] → ADP [cytosol] + D-glucose [cytosol] + proton [cytosol] + hydrogenphosphate [cytosol]. D-glucose transport via ABC system (EC 3.6.3.17), encoded by II9_RS18550.
- D-glucose [extracellular space] + Phosphoenolpyruvate [cytosol] → D-Glucose 6-phosphate [cytosol] + Pyruvate [cytosol]. D-glucose transport via PEP:Pyr PTS, encoded by unknown genes and II9_RS01340) or (II9_RS01340 and II9_RS07780 and unknown genes or (II9_RS25625 and II9_RS25625).
- L-glutamate [extracellular space] + proton [extracellular space] ⇌ L-glutamate [cytosol] + proton [cytosol]. L-glutamate transport via proton symport, reversible, encoded by II9_RS20450 or (II9_RS20225 or II9_RS18670).
- ATP [cytosol] + Glycyl-L-asparagine [extracellular space] + Water [cytosol] → ADP [cytosol] + Glycyl-L-asparagine [cytosol] + proton [cytosol] + hydrogenphosphate [cytosol]. Glycyl-L-asparagine transport via ABC system, encoded by (II9_RS26655 or II9_RS22740 or II9_RS26460 or II9_RS05480 or II9_RS21440) or (II9_RS21450 or II9_RS26665 or II9_RS16565 or II9_RS22750 or II9_RS05495 or II9_RS23295 or II9_RS15990) or (II9_RS24135 or II9_RS05485 or II9_RS21445 or II9_RS26660 or II9_RS26465 or II9_RS22745) or (II9_RS17530 or II9_RS26625 or II9_RS28800 or II9_RS22760 or II9_RS10540 or II9_RS13985 or II9_RS23060 or II9_RS26620 or II9_RS10535 or II9_RS18455 or II9_RS26650 or II9_RS21430 or II9_RS10530 or II9_RS24155 or II9_RS22090 or II9_RS18295 or II9_RS05500 or II9_RS13790 or II9_RS21460).
- ATP [cytosol] + Glycyl-L-aspartate [extracellular space] + Water [cytosol] → ADP [cytosol] + Glycyl-L-aspartate [cytosol] + proton [cytosol] + hydrogenphosphate [cytosol]. Glycyl-L-aspartate transport via ABC system, encoded by (II9_RS21440 or II9_RS05480 or II9_RS22740 or II9_RS26655 or II9_RS26460) or (II9_RS16565 or II9_RS21450 or II9_RS26665 or II9_RS22750 or II9_RS23295 or II9_RS05495 or II9_RS15990) or (II9_RS05485 or II9_RS24135 or II9_RS26660 or II9_RS26465 or II9_RS22745 or II9_RS21445) or (II9_RS18455 or II9_RS26650 or II9_RS21430 or II9_RS10530 or II9_RS24155 or II9_RS10535 or II9_RS22090 or II9_RS18295 or II9_RS21460 or II9_RS13790 or II9_RS05500 or II9_RS26625 or II9_RS17530 or II9_RS13985 or II9_RS28800 or II9_RS22760 or II9_RS10540 or II9_RS23060 or II9_RS26620).
- ATP [cytosol] + glycine betaine [extracellular space] + Water [cytosol] → ADP [cytosol] + glycine betaine [cytosol] + proton [cytosol] + hydrogenphosphate [cytosol]. Glycine betaine transport via ABC system, encoded by ((II9_RS16505 or II9_RS14305) and (II9_RS14315 or II9_RS16505) and (II9_RS16510 or II9_RS14310)) or (II9_RS16510 or II9_RS14310).
- glycine betaine [extracellular space] + proton [extracellular space] ⇌ glycine betaine [cytosol] + proton [cytosol]. Glycine betaine transport via proton symport, reversible, encoded by II9_RS01770 or II9_RS24655.
- ATP [cytosol] + Glycerol 3-phosphate [extracellular space] + Water [cytosol] → ADP [cytosol] + Glycerol 3-phosphate [cytosol] + proton [cytosol] + hydrogenphosphate [cytosol]. sn-Glycerol 3-phosphate transport via ABC system (EC 3.6.3.20), encoded by II9_RS24590 or II9_RS24575 or II9_RS24580 or II9_RS24585.
- Glycerol 3-phosphate [extracellular space] + proton [extracellular space] → Glycerol 3-phosphate [cytosol] + proton [cytosol]. glycerol-3-phosphate transport in via proton symport irreversible, encoded by II9_RS24130 or WP_000466372.1.
- ATP [cytosol] + Gly-Cys [extracellular space] + Water [cytosol] → ADP [cytosol] + Gly-Cys [cytosol] + proton [cytosol] + hydrogenphosphate [cytosol]. Gly-Cys ABC transporter, encoded by (II9_RS26460 or II9_RS26655 or II9_RS22740 or II9_RS21440 or II9_RS05480) or (II9_RS15990 or II9_RS23295 or II9_RS05495 or II9_RS22750 or II9_RS16565 or II9_RS26665 or II9_RS21450) or (II9_RS22745 or II9_RS26660 or II9_RS26465 or II9_RS21445 or II9_RS05485 or II9_RS24135) or (II9_RS26650 or II9_RS18455 or II9_RS21430 or II9_RS10530 or II9_RS24155 or II9_RS10535 or II9_RS21460 or II9_RS13790 or II9_RS05500 or II9_RS22090 or II9_RS18295 or II9_RS13985 or II9_RS28800 or II9_RS22760 or II9_RS10540 or II9_RS26625 or II9_RS17530 or II9_RS23060 or II9_RS26620).
- Glycerol [cytosol] ⇌ Glycerol [extracellular space]. Glycerol Transport via Channel, encoded by II9_RS22230.